Cysteine and methionine metabolism in Bacteroidales bacterium UBA4298
Subsystem of 1950563.0 (lanl/friendlyNets), a genome-scale metabolic model of Bacteroidales bacterium UBA4298. It holds 12 reactions and 12 genes.
The model file names no subsystems; reactions are grouped by the subsystem or pathway that their identifiers have in BiGG, VMH, KEGG or MetaCyc, so a group may be only a fragment of its pathway.

1. acetyl-CoA:L-serine O-acetyltransferase (rxn00423_c0), EC 2.3.1.30
   Acetyl-CoA + L-Serine => CoA + O-Acetyl-L-serine  (cytosol)
   Genes: MDA3822927.1

2. O3-acetyl-L-serine:hydrogen-sulfide 2-amino-2-carboxyethyltransferase (rxn00649_c0), EC 2.5.1.47, 2.5.1.65
   H2S + O-Acetyl-L-serine => Acetate + L-Cysteine  (cytosol)
   Genes: MDA3822926.1

3. L-Cysteine hydrogen-sulfide-lyase (deaminating; pyruvate-forming) (rxn00566_c0), EC 4.1.99.1, 4.4.1.1, 4.4.1.28
   H2O + L-Cysteine => NH3 + Pyruvate + H+ + H2S  (cytosol)
   Genes: MDA3823041.1

4. L-Cysteine:2-oxoglutarate aminotransferase (rxn00647_c0), EC 2.6.1.1, 2.6.1.3
   2-Oxoglutarate + L-Cysteine <=> Mercaptopyruvate + L-Glutamate  (cytosol)
   Genes: MDA3822696.1 or MDA3823045.1

5. O-Succinyl-L-homoserine succinate-lyase (adding cysteine) (rxn15395_c0), EC 2.5.1.48, 4.2.99.9
   L-Cysteine + O-Succinyl-L-homoserine => Succinate + H+ + (2R)-2-azaniumyl-4-{[(2R)-2-azaniumyl-2-carboxylatoethyl]sulfanyl}butanoate  (cytosol)

6. L-cysteine:2-oxoglutarate aminotransferase (rxn15091_c0), EC 2.6.1.1
   2-Oxoglutarate + L-Cysteine => D-Glutamate + Mercaptopyruvate  (cytosol)

7. S-methyl-5'-thioadenosine:phosphate S-methyl-5-thio-alpha-D-ribosyl-transferase (rxn01022_c0), EC 2.4.2.28
   5-Methylthioadenosine + Phosphate <=> methylthioribose-1-phosphate + Adenine  (cytosol)
   Genes: MDA3821958.1

8. S-Adenosyl-L-homocysteine hydrolase (rxn00141_c0), EC 3.3.1.1
   S-Adenosyl-homocysteine + H2O <=> Homocysteine + Adenosine  (cytosol)
   Genes: MDA3823393.1

9. 5-Methyltetrahydrofolate:L-homocysteine S-methyltransferase (rxn00693_c0), EC 2.1.1.13
   Homocysteine + 5-Methyltetrahydrofolate <=> L-Methionine + Tetrahydrofolate  (cytosol)
   Genes: MDA3821575.1 or MDA3823443.1 or MDA3821531.1

10. L-methionine:oxidized-thioredoxin S-oxidoreductase (rxn06077_c0), EC 1.8.4.13, 1.8.4.14
   L-Methionine + H2O + trdox <=> L-Methionine S-oxide + trdrd  (cytosol)
   Genes: MDA3823161.1

11. ATP:L-methionine S-adenosyltransferase (rxn00126_c0), EC 2.5.1.6
   H2O + ATP + L-Methionine => Phosphate + PPi + S-Adenosyl-L-methionine + H+  (cytosol)

12. Succinyl-CoA:L-homoserine O-succinyltransferase (rxn01304_c0), EC 2.3.1.46
   L-Homoserine + Succinyl-CoA => O-Succinyl-L-homoserine + CoA  (cytosol)
   Genes: MDA3824215.1